One subsystem of SRR9275002.asm1 (Gibbons-Lab/2021_microbiome_course_data), a genome-scale metabolic model of an organism or community that the file does not name: 5 reactions.
The model file names no subsystems; reactions are grouped by the subsystem or pathway that their identifiers have in BiGG, VMH, KEGG or MetaCyc, so a group may be only a fragment of its pathway.

reaction | equation | compartment | EC | gene rule | PMID
Acetamide transport, extracellular | Acetamide [extracellular space] -> Acetamide [cytosol] | several | - | - | -
Release of biotin across the basolatral membrane | Biotin [cytosol] <-> Biotin [extracellular space] | several | - | - | -
DHPt | 4,5-dihydroxy-2,3-pentanedione [cytosol] -> 4,5-dihydroxy-2,3-pentanedione [extracellular space] | several | - | - | -
IBTOLt | Isobutanol [cytosol] -> Isobutanol [extracellular space] | several | - | - | -
Thiamine transprot (passive - red blood cell) | Thiamin [extracellular space] <-> Thiamin [cytosol] | several | - | - | -

Subsystem: Transport of unknown mechanism